Microbial metabolism in diverse environments - Carnobacterium sp. 17-4
KEGG pathway crn01120
Organism: Carnobacterium sp. 17-4 (Prokaryotes > Bacteria > Bacilli > Carnobacterium)
Derived from the reference map by orthology, which does not show that the pathway is active here.
Class: Pathway map

Pentose phosphate pathway, oxidative phase, glucose-6P => ribulose-5P (module M00006, complete in this genome)
1. beta-D-Glucose 6-phosphate <=> D-Glucono-1,5-lactone 6-phosphate. beta-D-Glucose 6-phosphate + NADP+ <=> D-Glucono-1,5-lactone 6-phosphate + NADPH + H+ (R02736, EC 1.1.1.363, 1.1.1.49). Catalysed by glucose-6-phosphate 1-dehydrogenase: zwf (CAR_c13350). Alternatively: beta-D-Glucose 6-phosphate + NAD+ <=> D-Glucono-1,5-lactone 6-phosphate + NADH + H+ (R10907, EC 1.1.1.363). Catalysed by glucose-6-phosphate 1-dehydrogenase: zwf.
2. D-Glucono-1,5-lactone 6-phosphate <=> 6-Phospho-D-gluconate. D-Glucono-1,5-lactone 6-phosphate + H2O <=> 6-Phospho-D-gluconate (R02035, EC 3.1.1.31). Catalysed by 6-phosphogluconolactonase: ykgB (CAR_c17210).
3. 6-Phospho-D-gluconate <=> D-Ribulose 5-phosphate. 6-Phospho-D-gluconate + NADP+ <=> D-Ribulose 5-phosphate + CO2 + NADPH + H+ (R01528, EC 1.1.1.44). Catalysed by 6-phosphogluconate dehydrogenase: yqjI (CAR_c06680), yqeC (CAR_c20750). Alternatively: 6-Phospho-D-gluconate + NAD+ <=> D-Ribulose 5-phosphate + CO2 + NADH + H+ (R10221, EC 1.1.1.343). Catalysed by 6-phosphogluconate dehydrogenase: yqjI, yqeC.

Pentose phosphate pathway, non-oxidative phase, fructose-6P => ribose-5P (module M00007, complete in this genome)
1. D-Fructose 6-phosphate + D-Glyceraldehyde 3-phosphate <=> D-Erythrose 4-phosphate + D-Xylulose 5-phosphate (R01067, EC 2.2.1.1). Catalysed by transketolase: tkt (CAR_c10690).
2. D-Erythrose 4-phosphate + D-Fructose 6-phosphate <=> Sedoheptulose 7-phosphate + D-Glyceraldehyde 3-phosphate. Reaction R08575. No gene is listed for this step.
3. Sedoheptulose 7-phosphate + D-Glyceraldehyde 3-phosphate <=> D-Ribose 5-phosphate + D-Xylulose 5-phosphate (R01641, EC 2.2.1.1). Catalysed by transketolase: tkt.
4. D-Xylulose 5-phosphate <=> D-Ribulose 5-phosphate. D-Ribulose 5-phosphate <=> D-Xylulose 5-phosphate (R01529, EC 5.1.3.1). Catalysed by ribulose-phosphate 3-epimerase: rpe1 (CAR_c09800), rpe2 (CAR_c14930).
5. D-Ribulose 5-phosphate <=> D-Ribose 5-phosphate. D-Ribose 5-phosphate <=> D-Ribulose 5-phosphate (R01056, EC 5.3.1.6). Catalysed by ribose 5-phosphate isomerase A: rpiA (CAR_c18530); ribose 5-phosphate isomerase B: ywlF (CAR_c14920).

Phosphate acetyltransferase-acetate kinase pathway, acetyl-CoA => acetate (module M00579, complete in this genome)
1. Acetyl-CoA <=> Acetyl phosphate. Acetyl-CoA + Orthophosphate <=> CoA + Acetyl phosphate (R00230, EC 2.3.1.8). Catalysed by phosphate acetyltransferase: pta (CAR_c18710).
2. Acetyl phosphate <=> Acetate. ATP + Acetate <=> ADP + Acetyl phosphate (R00315, EC 2.7.2.1). Catalysed by acetate kinase: ackA (CAR_c08550).

Pentose phosphate pathway (Pentose phosphate cycle) (module M00004, partly present)
1. beta-D-Glucose 6-phosphate <=> D-Glucono-1,5-lactone 6-phosphate. Reaction R02736 (zwf), as in step 1 of module M00006. Alternatively: Reaction R10907 (zwf), as in step 1 of module M00006.
2. D-Glucono-1,5-lactone 6-phosphate <=> 6-Phospho-D-gluconate. Reaction R02035 (ykgB), as in step 2 of module M00006.
3. 6-Phospho-D-gluconate <=> D-Ribulose 5-phosphate. Reaction R01528 (yqjI, yqeC), as in step 3 of module M00006. Alternatively: Reaction R10221 (yqjI, yqeC), as in step 3 of module M00006.
4. D-Ribulose 5-phosphate <=> D-Xylulose 5-phosphate. Reaction R01529 (rpe1, rpe2), as in step 4 of module M00007.
5. From the product of step 3: D-Ribulose 5-phosphate <=> D-Ribose 5-phosphate. Reaction R01056 (rpiA, ywlF), as in step 5 of module M00007.
6. D-Ribose 5-phosphate + D-Xylulose 5-phosphate <=> Sedoheptulose 7-phosphate + D-Glyceraldehyde 3-phosphate. Reaction R01641 (tkt), as in step 3 of module M00007.
7. Sedoheptulose 7-phosphate + D-Glyceraldehyde 3-phosphate <=> D-Erythrose 4-phosphate + D-Fructose 6-phosphate. Reaction R08575. No gene is listed for this step.
8. D-Erythrose 4-phosphate + D-Xylulose 5-phosphate <=> D-Fructose 6-phosphate + D-Glyceraldehyde 3-phosphate. Reaction R01067 (tkt), as in step 1 of module M00007.
9. D-Fructose 6-phosphate <=> alpha-D-Glucose 6-phosphate. alpha-D-Glucose 6-phosphate <=> D-Fructose 6-phosphate (R13199, EC 5.3.1.9). Catalysed by glucose-6-phosphate isomerase: pgi (CAR_c05360).
10. alpha-D-Glucose 6-phosphate <=> beta-D-Glucose 6-phosphate (R02739, EC 5.3.1.9). Catalysed by glucose-6-phosphate isomerase: pgi.

Reductive pentose phosphate cycle (Calvin cycle) (module M00165, partly present)
1. CO2 + D-Ribulose 1,5-bisphosphate <=> 3-Phospho-D-glycerate. Reaction R00024. No gene is listed for this step.
2. 3-Phospho-D-glycerate <=> 3-Phospho-D-glyceroyl phosphate. ATP + 3-Phospho-D-glycerate <=> ADP + 3-Phospho-D-glyceroyl phosphate (R01512, EC 2.7.2.3). Catalysed by phosphoglycerate kinase: pgk (CAR_c04010).
3. 3-Phospho-D-glyceroyl phosphate <=> D-Glyceraldehyde 3-phosphate. D-Glyceraldehyde 3-phosphate + Orthophosphate + NAD+ <=> 3-Phospho-D-glyceroyl phosphate + NADH + H+ (R01061, EC 1.2.1.12). Catalysed by glyceraldehyde 3-phosphate dehydrogenase (phosphorylating): gapA (CAR_c04000).
4. D-Glyceraldehyde 3-phosphate <=> Glycerone phosphate (R01015, EC 5.3.1.1). Catalysed by triosephosphate isomerase (TIM): tpiA (CAR_c04020).
5. D-Glyceraldehyde 3-phosphate + Glycerone phosphate <=> D-Fructose 1,6-bisphosphate. D-Fructose 1,6-bisphosphate <=> Glycerone phosphate + D-Glyceraldehyde 3-phosphate (R01068, EC 4.1.2.13). Catalysed by fructose-bisphosphate aldolase, class I: fda (CAR_c20700); fructose-bisphosphate aldolase, class II: fba (CAR_50p060).
6. D-Fructose 1,6-bisphosphate <=> D-Fructose 6-phosphate. D-Fructose 1,6-bisphosphate + H2O <=> D-Fructose 6-phosphate + Orthophosphate (R00762, EC 3.1.3.11). Catalysed by fructose-1,6-bisphosphatase III: fbp (CAR_c04150).
7. D-Fructose 6-phosphate + D-Glyceraldehyde 3-phosphate <=> D-Erythrose 4-phosphate + D-Xylulose 5-phosphate. Reaction R01067 (tkt), as in step 1 of module M00007.
8. D-Erythrose 4-phosphate + Glycerone phosphate <=> Sedoheptulose 1,7-bisphosphate. Sedoheptulose 1,7-bisphosphate <=> Glycerone phosphate + D-Erythrose 4-phosphate (R01829, EC 4.1.2.13). Catalysed by fructose-bisphosphate aldolase, class I: fda; fructose-bisphosphate aldolase, class II: fba.
9. From the product of step 7: D-Erythrose 4-phosphate + D-Fructose 6-phosphate <=> Sedoheptulose 7-phosphate + D-Glyceraldehyde 3-phosphate. Reaction R08575. No gene is listed for this step.
10. From the product of step 8: Sedoheptulose 1,7-bisphosphate <=> Sedoheptulose 7-phosphate. Reaction R01845. No gene is listed for this step.
11. Sedoheptulose 7-phosphate + D-Glyceraldehyde 3-phosphate <=> D-Ribose 5-phosphate + D-Xylulose 5-phosphate. Reaction R01641 (tkt), as in step 3 of module M00007.
12. D-Ribose 5-phosphate <=> D-Ribulose 5-phosphate. Reaction R01056 (rpiA, ywlF), as in step 5 of module M00007.
13. From the product of step 11: D-Xylulose 5-phosphate <=> D-Ribulose 5-phosphate. Reaction R01529 (rpe1, rpe2), as in step 4 of module M00007.
14. D-Ribulose 5-phosphate <=> D-Ribulose 1,5-bisphosphate. Reaction R01523. No gene is listed for this step.

Semi-phosphorylative Entner-Doudoroff pathway, gluconate => glycerate-3P (module M00308, partly present)
1. D-Gluconic acid <=> 2-Dehydro-3-deoxy-D-gluconate. Reaction R01538. No gene is listed for this step.
2. 2-Dehydro-3-deoxy-D-gluconate <=> 2-Dehydro-3-deoxy-6-phospho-D-gluconate. ATP + 2-Dehydro-3-deoxy-D-gluconate <=> ADP + 2-Dehydro-3-deoxy-6-phospho-D-gluconate (R01541, EC 2.7.1.45). Catalysed by 2-dehydro-3-deoxygluconokinase: kdgK1 (CAR_c14970), kdgK2 (CAR_c20920), CAR_c23560.
3. 2-Dehydro-3-deoxy-6-phospho-D-gluconate <=> D-Glyceraldehyde 3-phosphate + Pyruvate (R05605, EC 4.1.2.14). Catalysed by 2-dehydro-3-deoxyphosphogluconate aldolase / (4S)-4-hydroxy-2-oxoglutarate aldolase: kdgA1 (CAR_c14980), CAR_c20890, kdgA2 (CAR_c23550).
4. D-Glyceraldehyde 3-phosphate <=> 3-Phospho-D-glyceroyl phosphate. Reaction R01061 (gapA), as in step 3 of module M00165.
5. 3-Phospho-D-glyceroyl phosphate <=> 3-Phospho-D-glycerate. Reaction R01512 (pgk), as in step 2 of module M00165.

Further reactions
  Acetyl-CoA <=> Malonyl-CoA. ATP + Acetyl-CoA + HCO3- <=> ADP + Orthophosphate + Malonyl-CoA (R00742, EC 6.4.1.2). Catalysed by acetyl-CoA carboxylase, biotin carboxylase subunit: accC (CAR_c12830); acetyl-CoA carboxylase carboxyl transferase subunit alpha: accA (CAR_c12810); acetyl-CoA carboxylase carboxyl transferase subunit beta: accD (CAR_c12820); acetyl-CoA carboxylase biotin carboxyl carrier protein: accB (CAR_c12850).
  (S)-3-Hydroxybutanoyl-CoA <=> Acetoacetyl-CoA. (S)-3-Hydroxybutanoyl-CoA + NAD+ <=> Acetoacetyl-CoA + NADH + H+ (R01975, EC 1.1.1.35). Catalysed by 3-hydroxyacyl-CoA dehydrogenase: fadN (CAR_c16350).
  Acetoacetyl-CoA <=> Acetyl-CoA. 2 Acetyl-CoA <=> CoA + Acetoacetyl-CoA (R00238, EC 2.3.1.16, 2.3.1.9). Catalysed by acetyl-CoA C-acetyltransferase: thlA1 (CAR_c13410), thlA2 (CAR_c21870); acetyl-CoA acyltransferase: fadA (CAR_c16340).
  Catechol <=> 2-Hydroxymuconate semialdehyde. Catechol + Oxygen <=> 2-Hydroxymuconate semialdehyde (R00816, EC 1.13.11.2). Catalysed by catechol 2,3-dioxygenase: catE (CAR_c17130).
  2-Hydroxymuconate <=> gamma-Oxalocrotonate (R03966, EC 5.3.2.6). Catalysed by 4-oxalocrotonate tautomerase: ywhB (CAR_c02760).
  Acetaldehyde <=> Acetyl-CoA. Acetaldehyde + CoA + NAD+ <=> Acetyl-CoA + NADH + H+ (R00228, EC 1.2.1.10). Catalysed by acetaldehyde dehydrogenase / alcohol dehydrogenase: adhE (CAR_c06980).
  4-Methylcatechol <=> 2-Hydroxy-5-methyl-cis,cis-muconic semialdehyde. 4-Methylcatechol + Oxygen <=> 2-Hydroxy-5-methyl-cis,cis-muconic semialdehyde (R05295, EC 1.13.11.2). Catalysed by catechol 2,3-dioxygenase: catE.
  2-Hydroxy-5-methyl-cis,cis-muconate <=> 2-Oxo-5-methyl-cis-muconate (R05389, EC 5.3.2.6). Catalysed by 4-oxalocrotonate tautomerase: ywhB.
  Pyruvate <=> Oxaloacetate. ATP + Pyruvate + HCO3- <=> ADP + Orthophosphate + Oxaloacetate (R00344, EC 6.4.1.1). Catalysed by pyruvate carboxylase: pycA (CAR_c09270).
  2-Oxoglutarate <=> L-Glutamate. L-Glutamate + NADP+ + H2O <=> 2-Oxoglutarate + Ammonia + NADPH + H+ (R00248, EC 1.4.1.4). Catalysed by glutamate dehydrogenase (NADP+): gudB (CAR_c09170).
  5-Oxopentanoate <=> Glutarate. 5-Oxopentanoate + NAD+ + H2O <=> Glutarate + NADH + H+ (R02401, EC 1.2.1.20). Catalysed by succinate-semialdehyde dehydrogenase / glutarate-semialdehyde dehydrogenase: gabD (CAR_c24520).
  Glutaryl-CoA <=> Crotonoyl-CoA. Glutaryl-CoA + Electron-transferring flavoprotein <=> Crotonoyl-CoA + Reduced electron-transferring flavoprotein + CO2 (R02488, EC 1.3.8.6). Catalysed by glutaryl-CoA dehydrogenase: gcdH1 (CAR_c16370), gcdH2 (CAR_c21890).
  Glycine <=> L-Serine. 5,10-Methylenetetrahydrofolate + Glycine + H2O <=> Tetrahydrofolate + L-Serine (R00945, EC 2.1.2.1). Catalysed by glycine hydroxymethyltransferase: glyA (CAR_c17040).
  D-Glycerate <=> 2-Phospho-D-glycerate. D-Glycerate + ATP <=> 2-Phospho-D-glycerate + ADP (R08572, EC 2.7.1.165). Catalysed by glycerate 2-kinase: glxK (CAR_c01630).
  2-Phospho-D-glycerate <=> Phosphoenolpyruvate. 2-Phospho-D-glycerate <=> Phosphoenolpyruvate + H2O (R00658, EC 4.2.1.11). Catalysed by enolase 1/2/3: eno (CAR_c04040).
  2-(1,2-Epoxy-1,2-dihydrophenyl)acetyl-CoA <=> 2-Oxepin-2(3H)-ylideneacetyl-CoA (R09837, EC 5.3.3.18). Catalysed by 2-(1,2-epoxy-1,2-dihydrophenyl)acetyl-CoA isomerase: CAR_c04560.
  3-Oxo-5,6-dehydrosuberyl-CoA <=> 5-Carboxy-2-pentenoyl-CoA. 3-Oxo-5,6-dehydrosuberyl-CoA + CoA <=> 5-Carboxy-2-pentenoyl-CoA + Acetyl-CoA (R09839, EC 2.3.1.223). Catalysed by 2-(1,2-epoxy-1,2-dihydrophenyl)acetyl-CoA isomerase: CAR_c04560.
  (3S)-3-Hydroxyadipyl-CoA <=> 3-Oxoadipyl-CoA. (3S)-3-Hydroxyadipyl-CoA + NAD+ <=> 3-Oxoadipyl-CoA + NADH + H+ (R06941, EC 1.1.1.157). Catalysed by 3-hydroxybutyryl-CoA dehydrogenase: mmgB (CAR_c21850).
  3-Oxoadipyl-CoA <=> Succinyl-CoA. Succinyl-CoA + Acetyl-CoA <=> CoA + 3-Oxoadipyl-CoA (R00829, EC 2.3.1.16). Catalysed by acetyl-CoA acyltransferase: fadA.
  Formate + Tetrahydrofolate <=> 10-Formyltetrahydrofolate. Tetrahydrofolate + Formate + ATP <=> ADP + Orthophosphate + 10-Formyltetrahydrofolate (R00943, EC 6.3.4.3). Catalysed by formate--tetrahydrofolate ligase: fhs (CAR_c19080).
  10-Formyltetrahydrofolate <=> 5,10-Methenyltetrahydrofolate. 5,10-Methenyltetrahydrofolate + H2O <=> 10-Formyltetrahydrofolate + H+ (R01655, EC 3.5.4.9). Catalysed by methylenetetrahydrofolate dehydrogenase (NADP+) / methenyltetrahydrofolate cyclohydrolase: folD (CAR_c06590).
  5,10-Methenyltetrahydrofolate <=> 5,10-Methylenetetrahydrofolate. 5,10-Methylenetetrahydrofolate + NADP+ <=> 5,10-Methenyltetrahydrofolate + NADPH (R01220, EC 1.5.1.5). Catalysed by methylenetetrahydrofolate dehydrogenase (NADP+) / methenyltetrahydrofolate cyclohydrolase: folD.
  (2R)-3-Sulfolactate <=> 3-Sulfopyruvate. (2R)-3-Sulfolactate + NAD+ <=> 3-Sulfopyruvate + NADH + H+ (R07136, EC 1.1.1.337). Catalysed by L-2-hydroxycarboxylate dehydrogenase (NAD+): mdh (CAR_c14810).
  L-Aspartate <=> 4-Phospho-L-aspartate. ATP + L-Aspartate <=> ADP + 4-Phospho-L-aspartate (R00480, EC 2.7.2.4). Catalysed by aspartate kinase: dapG (CAR_c07820), yclM (CAR_c17310).
  4-Phospho-L-aspartate <=> L-Aspartate 4-semialdehyde. L-Aspartate 4-semialdehyde + Orthophosphate + NADP+ <=> 4-Phospho-L-aspartate + NADPH + H+ (R02291, EC 1.2.1.11). Catalysed by aspartate-semialdehyde dehydrogenase: asd (CAR_c09440).
  Ascorbate <=> L-Ascorbate 6-phosphate. Protein N(pi)-phospho-L-histidine + Ascorbate <=> Protein histidine + L-Ascorbate 6-phosphate (R07671, EC 2.7.1.194). Catalysed by ascorbate PTS system EIIA or EIIAB component: ulaC (CAR_50p170), mtlR2 (CAR_c15250); ascorbate PTS system EIIB component: ulaB (CAR_50p160), CAR_c15240, CAR_c19510; ascorbate PTS system EIIC component: ulaA (CAR_50p150), ulaA1 (CAR_c15230), ulaA2 (CAR_c19500).
  L-Ribulose 5-phosphate <=> D-Xylulose 5-phosphate (R05850, EC 5.1.3.4). Catalysed by L-ribulose-5-phosphate 4-epimerase: araD (CAR_c02870).
  D-Galacturonate <=> D-Tagaturonate (R01983, EC 5.3.1.12). Catalysed by glucuronate isomerase: uxaC (CAR_c20880).
  D-Fructose 6-phosphate <=> D-Fructose 1,6-bisphosphate. ATP + D-Fructose 6-phosphate <=> ADP + D-Fructose 1,6-bisphosphate (R00756, EC 2.7.1.11). Catalysed by 6-phosphofructokinase 1: pfkA (CAR_c10100).
  Acetaldehyde <=> Acetate. Acetaldehyde + NAD+ + H2O <=> Acetate + NADH + H+ (R00710, EC 1.2.1.3). Catalysed by aldehyde dehydrogenase (NAD+): ywdH (CAR_c19210).
  Ethylene glycol <=> Glycolaldehyde. Ethylene glycol + NAD+ <=> Glycolaldehyde + NADH + H+ (R01781, EC 1.1.1.77). Catalysed by lactaldehyde reductase: fucO (CAR_c23580).
  Pyruvate <=> Phosphoenolpyruvate. ATP + Pyruvate <=> ADP + Phosphoenolpyruvate (R00200, EC 2.7.1.40). Catalysed by pyruvate kinase: pyk (CAR_c10110).
  Pyruvate <=> Acetyl-CoA. Pyruvate + CoA + NAD+ <=> Acetyl-CoA + CO2 + NADH + H+ (R00209, EC 1.2.1.104). Catalysed by pyruvate dehydrogenase E1 component subunit alpha: pdhA (CAR_c09180); pyruvate dehydrogenase E1 component subunit beta: pdhB (CAR_c09190); dihydrolipoyl dehydrogenase: pdhD1 (CAR_c09210), pdhD2 (CAR_c14250); pyruvate dehydrogenase E2 component (dihydrolipoyllysine-residue acetyltransferase): pdhC (CAR_c09200).
  Pyruvate <=> Acetyl-CoA. Acetyl-CoA + Formate <=> CoA + Pyruvate (R00212, EC 2.3.1.54). Catalysed by formate C-acetyltransferase: pflB (CAR_c12420).
  Succinate semialdehyde <=> Succinate. Succinate semialdehyde + NAD+ + H2O <=> Succinate + NADH + H+ (R00713, EC 1.2.1.16). Catalysed by succinate-semialdehyde dehydrogenase / glutarate-semialdehyde dehydrogenase: gabD.
  Succinate semialdehyde <=> Succinate. Succinate semialdehyde + NADP+ + H2O <=> Succinate + NADPH + H+ (R00714, EC 1.2.1.16, 1.2.1.79). Catalysed by succinate-semialdehyde dehydrogenase / glutarate-semialdehyde dehydrogenase: gabD.
  (S)-3-Hydroxybutanoyl-CoA <=> Acetoacetyl-CoA. (S)-3-Hydroxybutanoyl-CoA + NADP+ <=> Acetoacetyl-CoA + NADPH + H+ (R01976, EC 1.1.1.157). Catalysed by 3-hydroxybutyryl-CoA dehydrogenase: mmgB.
  2-Oxoglutarate <=> Succinyl-CoA. 2-Oxoglutarate + CoA + NAD+ <=> Succinyl-CoA + CO2 + NADH + H+ (R08549, EC 1.2.1.105). Catalysed by dihydrolipoyl dehydrogenase: pdhD1, pdhD2.
  L-Glutamyl-tRNA(Glu) <=> (S)-4-Amino-5-oxopentanoate. L-Glutamyl-tRNA(Glu) + NADPH + H+ <=> (S)-4-Amino-5-oxopentanoate + tRNA(Glu) + NADP+ (R04109, EC 1.2.1.70). Catalysed by glutamyl-tRNA reductase: hemA (CAR_c12750).
  (S)-4-Amino-5-oxopentanoate <=> 5-Aminolevulinate. 5-Aminolevulinate <=> (S)-4-Amino-5-oxopentanoate (R02272, EC 5.4.3.8). Catalysed by glutamate-1-semialdehyde 2,1-aminomutase: hemL (CAR_c12740), gsaB (CAR_c14050).
  3-Phospho-D-glycerate <=> 3-Phosphonooxypyruvate. 3-Phospho-D-glycerate + NAD+ <=> 3-Phosphonooxypyruvate + NADH + H+ (R01513, EC 1.1.1.95). Catalysed by D-3-phosphoglycerate dehydrogenase / 2-oxoglutarate reductase: serA (CAR_c04080).
  Glycerone phosphate <=> Methylglyoxal. Glycerone phosphate <=> Methylglyoxal + Orthophosphate (R01016, EC 4.2.3.3). Catalysed by methylglyoxal synthase: mgsA (CAR_c02670).
  D-Fructose 6-phosphate <=> D-Erythrose 4-phosphate. D-Fructose 6-phosphate + Orthophosphate <=> Acetyl phosphate + D-Erythrose 4-phosphate + H2O (R00761, EC 4.1.2.22). Catalysed by xylulose-5-phosphate/fructose-6-phosphate phosphoketolase: xpkA (CAR_c21400).
  D-Ribose 5-phosphate <=> 5-Phospho-alpha-D-ribose 1-diphosphate. ATP + D-Ribose 5-phosphate <=> AMP + 5-Phospho-alpha-D-ribose 1-diphosphate (R01049, EC 2.7.6.1). Catalysed by ribose-phosphate pyrophosphokinase: prs (CAR_c01850).
  Glutaconyl-1-CoA <=> Crotonoyl-CoA. Glutaconyl-1-CoA <=> Crotonoyl-CoA + CO2 (R03028, EC 1.3.8.6, 7.2.4.5). Catalysed by carboxybiotin decarboxylase: oadB (CAR_c13490); glutaconyl-CoA/methylmalonyl-CoA decarboxylase subunit gamma: oadG (CAR_c13500).
  D-Lysine <=> 6-Amino-2-oxohexanoate. D-Lysine + 2-Oxo acid <=> 6-Amino-2-oxohexanoate + D-Amino acid (R02851, EC 2.6.1.21). Catalysed by D-alanine transaminase: dat (CAR_c07190).
  L-Serine <=> O-Acetyl-L-serine. L-Serine + Acetyl-CoA <=> O-Acetyl-L-serine + CoA (R00586, EC 2.3.1.30). Catalysed by serine O-acetyltransferase: cysE (CAR_c24770).
  Hydrogen sulfide + O-Acetyl-L-serine <=> Acetate + L-Cysteine. O-Acetyl-L-serine + Hydrogen sulfide <=> L-Cysteine + Acetate (R00897, EC 2.5.1.47). Catalysed by cysteine synthase: cysK (CAR_c02000).
  L-Serine <=> 5,10-Methylenetetrahydromethanopterin. L-Serine + 5,6,7,8-Tetrahydromethanopterin <=> 5,10-Methylenetetrahydromethanopterin + Glycine + H2O (R09099, EC 2.1.2.1). Catalysed by glycine hydroxymethyltransferase: glyA.
  2-Phospho-D-glycerate <=> 3-Phospho-D-glycerate (R01518, EC 5.4.2.11, 5.4.2.12). Catalysed by 2,3-bisphosphoglycerate-dependent phosphoglycerate mutase: gpmA2 (CAR_c18220), CAR_c22170; 2,3-bisphosphoglycerate-independent phosphoglycerate mutase: gpm1 (CAR_c04030).
  alpha-D-Glucose 6-phosphate <=> beta-D-Fructose 6-phosphate (R02740, EC 5.3.1.9). Catalysed by glucose-6-phosphate isomerase: pgi.
  2,3-Dihydroxytoluene <=> 2-Hydroxy-6-keto-2,4-heptadienoate. 2,3-Dihydroxytoluene + Oxygen <=> 2-Hydroxy-6-keto-2,4-heptadienoate (R04089, EC 1.13.11.2). Catalysed by catechol 2,3-dioxygenase: catE.
  Formaldehyde <=> S-(Hydroxymethyl)glutathione. Glutathione + Formaldehyde <=> S-(Hydroxymethyl)glutathione (R06982, EC 4.4.1.22). Catalysed by S-(hydroxymethyl)glutathione synthase: gfa (CAR_c23670).
  S-(Hydroxymethyl)glutathione <=> S-Formylglutathione. S-(Hydroxymethyl)glutathione + NAD+ <=> S-Formylglutathione + NADH + H+ (R06983, EC 1.1.1.284). Catalysed by S-(hydroxymethyl)glutathione dehydrogenase / alcohol dehydrogenase: adhB (CAR_c01200), tdh (CAR_c01530), gutB (CAR_c23690).
  S-Formylglutathione <=> Formate. S-Formylglutathione + H2O <=> Formate + Glutathione (R00527, EC 3.1.2.12). Catalysed by S-formylglutathione hydrolase: yeiG1 (CAR_c01540), yeiG2 (CAR_c23680).
  D-Gluconic acid <=> 6-Phospho-D-gluconate. ATP + D-Gluconic acid <=> ADP + 6-Phospho-D-gluconate (R01737, EC 2.7.1.12). Catalysed by gluconokinase: gntK (CAR_c19320).
  L-Aspartate 4-semialdehyde <=> (2S,4S)-4-Hydroxy-2,3,4,5-tetrahydrodipicolinate. L-Aspartate 4-semialdehyde + Pyruvate <=> (2S,4S)-4-Hydroxy-2,3,4,5-tetrahydrodipicolinate + H2O (R10147, EC 4.3.3.7). Catalysed by 4-hydroxy-tetrahydrodipicolinate synthase: dapA (CAR_c09450).
  3-Hydroxypimeloyl-CoA <=> 3-Oxopimeloyl-CoA. 3-Hydroxypimeloyl-CoA + NAD+ <=> 3-Oxopimeloyl-CoA + NADH + H+ (R05305, EC 1.1.1.35). Catalysed by 3-hydroxyacyl-CoA dehydrogenase: fadN.
  3-Oxopimeloyl-CoA <=> Glutaryl-CoA. 3-Oxopimeloyl-CoA + CoA <=> Glutaryl-CoA + Acetyl-CoA (R05586, EC 2.3.1.16). Catalysed by acetyl-CoA acyltransferase: fadA.
  (S)-Allantoin <=> Allantoate. (S)-Allantoin + H2O <=> Allantoate (R02425, EC 3.5.2.5). Catalysed by allantoinase: allB (CAR_c17650).
  Ammonia <=> L-Glutamine. ATP + L-Glutamate + Ammonia <=> ADP + Orthophosphate + L-Glutamine (R00253, EC 6.3.1.2). Catalysed by glutamine synthetase: glnA1 (CAR_c13090), glnA2 (CAR_c13110).
  (S)-Ureidoglycolate <=> Oxalureate. (S)-Ureidoglycolate + NAD+ <=> Oxalureate + NADH + H+ (R02935, EC 1.1.1.350). Catalysed by ureidoglycolate dehydrogenase (NAD+): allD (CAR_c17740).
  (S)-Ureidoglycolate <=> Oxalureate. (S)-Ureidoglycolate + NADP+ <=> Oxalureate + NADPH + H+ (R02936, EC 1.1.1.154). Catalysed by ureidoglycolate dehydrogenase (NAD+): allD.
  Allantoate <=> (S)-Ureidoglycine. Allantoate + H2O <=> (S)-Ureidoglycine + Ammonia + CO2 (R02423, EC 3.5.3.9). Catalysed by allantoate deiminase: yurH (CAR_c17760).
  (S)-Ureidoglycine <=> (S)-Ureidoglycolate. (S)-Ureidoglycine + H2O <=> (S)-Ureidoglycolate + Ammonia (R05554, EC 3.5.3.26). Catalysed by (S)-ureidoglycine aminohydrolase: ylbA (CAR_c17750).
  3'-Phosphoadenylyl sulfate <=> Adenylyl sulfate. 3'-Phosphoadenylyl sulfate + H2O <=> Adenylyl sulfate + Orthophosphate (R00508, EC 3.1.3.7). Catalysed by bifunctional oligoribonuclease and PAP phosphatase NrnA: nrnA (CAR_c07070).
  Carbamoyl phosphate <=> Ammonia + CO2. ATP + Ammonia + HCO3- <=> ADP + Carbamoyl phosphate + H2O (R00150, EC 2.7.2.2). Catalysed by carbamate kinase: cpkA (CAR_c17700), arcC (CAR_c19640).
  D-Glucose 1-phosphate <=> UDP-glucose. UTP + D-Glucose 1-phosphate <=> Diphosphate + UDP-glucose (R00289, EC 2.7.7.9). Catalysed by UTP--glucose-1-phosphate uridylyltransferase: galF1 (CAR_c03880), galF2 (CAR_c15520).
  UDP-glucose <=> UDP-glucuronate. UDP-glucose + H2O + 2 NAD+ <=> UDP-glucuronate + 2 NADH + 2 H+ (R00286, EC 1.1.1.22). Catalysed by UDPglucose 6-dehydrogenase: tuaD (CAR_c15530).
  Ethanol <=> Acetaldehyde. Ethanol + NAD+ <=> Acetaldehyde + NADH + H+ (R00754, EC 1.1.1.1). Catalysed by S-(hydroxymethyl)glutathione dehydrogenase / alcohol dehydrogenase: adhB, tdh, gutB; acetaldehyde dehydrogenase / alcohol dehydrogenase: adhE.
  D-Fructose 1-phosphate <=> Glycerone phosphate. D-Fructose 1-phosphate <=> Glycerone phosphate + D-Glyceraldehyde (R02568, EC 4.1.2.13). Catalysed by fructose-bisphosphate aldolase, class I: fda; fructose-bisphosphate aldolase, class II: fba.
  alpha-D-Glucose <=> beta-D-Glucose (R01602, EC 5.1.3.3). Catalysed by aldose 1-epimerase: galM1 (CAR_c18290), galM2 (CAR_c21420), yoxA (CAR_c21810).
  beta-D-Glucose <=> D-Glucono-1,5-lactone. beta-D-Glucose + NAD+ <=> D-Glucono-1,5-lactone + NADH + H+ (R01520, EC 1.1.1.47). Catalysed by glucose 1-dehydrogenase: gdh (CAR_c18210).
  beta-D-Glucose <=> D-Glucono-1,5-lactone. beta-D-Glucose + NADP+ <=> D-Glucono-1,5-lactone + NADPH + H+ (R01521, EC 1.1.1.47). Catalysed by glucose 1-dehydrogenase: gdh.
  beta-D-Glucose <=> beta-D-Glucose 6-phosphate. ATP + beta-D-Glucose <=> ADP + beta-D-Glucose 6-phosphate (R01600, EC 2.7.1.2). Catalysed by glucokinase: glcK (CAR_c13200).
  alpha-D-Glucose <=> alpha-D-Glucose 6-phosphate. ATP + alpha-D-Glucose <=> ADP + alpha-D-Glucose 6-phosphate (R01786, EC 2.7.1.2). Catalysed by glucokinase: glcK.
  D-Glucose 1-phosphate <=> alpha-D-Glucose 6-phosphate (R00959, EC 5.4.2.2). Catalysed by phosphoglucomutase: pgcA (CAR_c03910).
  Butanal <=> Butanoyl-CoA. Butanal + CoA + NAD+ <=> Butanoyl-CoA + NADH + H+ (R01172, EC 1.2.1.10). Catalysed by acetaldehyde dehydrogenase / alcohol dehydrogenase: adhE.
  Butanoyl-CoA <=> Crotonoyl-CoA. Butanoyl-CoA + NAD+ <=> Crotonoyl-CoA + NADH + H+ (R01171, EC 1.3.1.44). Catalysed by enoyl-[acyl-carrier protein] reductase / trans-2-enoyl-CoA reductase (NAD+): CAR_c00370.
  Butanoyl-CoA <=> Crotonoyl-CoA. Butanoyl-CoA + FAD <=> FADH2 + Crotonoyl-CoA (R01175, EC 1.3.8.1). Catalysed by butyryl-CoA dehydrogenase: acdA (CAR_c21860).
  2-Deoxy-5-keto-D-gluconic acid 6-phosphate <=> Glycerone phosphate. 2-Deoxy-5-keto-D-gluconic acid 6-phosphate <=> 3-Oxopropanoate + Glycerone phosphate (R05378, EC 4.1.2.29). Catalysed by 6-phospho-5-dehydro-2-deoxy-D-gluconate aldolase: fbaA (CAR_c02960).
  Benzoyl phosphate <=> Benzoate. Benzoyl phosphate + H2O <=> Benzoate + Orthophosphate (R01421, EC 3.6.1.7). Catalysed by acylphosphatase: yflL (CAR_c06720).
  D-Glucuronate <=> D-Fructuronate (R01482, EC 5.3.1.12). Catalysed by glucuronate isomerase: uxaC.
  L-Homoserine <=> O-Phospho-L-homoserine. ATP + L-Homoserine <=> ADP + O-Phospho-L-homoserine (R01771, EC 2.7.1.39). Catalysed by homoserine kinase: thrB (CAR_c07800).
  O-Phospho-L-homoserine <=> L-Threonine. O-Phospho-L-homoserine + H2O <=> L-Threonine + Orthophosphate (R01466, EC 4.2.3.1). Catalysed by threonine synthase: thrC (CAR_c07790).
  L-Homoserine <=> L-Aspartate 4-semialdehyde. L-Homoserine + NAD+ <=> L-Aspartate 4-semialdehyde + NADH + H+ (R01773, EC 1.1.1.3). Catalysed by homoserine dehydrogenase: hom (CAR_c07780).
  L-Homoserine <=> L-Aspartate 4-semialdehyde. L-Homoserine + NADP+ <=> L-Aspartate 4-semialdehyde + NADPH + H+ (R01775, EC 1.1.1.3). Catalysed by homoserine dehydrogenase: hom.
  L-Rhamnose <=> L-Rhamnulose (R02437, EC 5.3.1.14). Catalysed by L-rhamnose isomerase: rhaA (CAR_c23620).
  L-Rhamnulose <=> L-Rhamnulose 1-phosphate. ATP + L-Rhamnulose <=> ADP + L-Rhamnulose 1-phosphate (R03014, EC 2.7.1.5). Catalysed by rhamnulokinase: rhaB (CAR_c23630).
  L-Rhamnulose 1-phosphate <=> (S)-Lactaldehyde + Glycerone phosphate. L-Rhamnulose 1-phosphate <=> Glycerone phosphate + (S)-Lactaldehyde (R02263, EC 4.1.2.19). Catalysed by rhamnulose-1-phosphate aldolase: rhaD (CAR_c23610).
  (S)-Lactate <=> Pyruvate. (S)-Lactate + NAD+ <=> Pyruvate + NADH + H+ (R00703, EC 1.1.1.27). Catalysed by L-lactate dehydrogenase: ldh1 (CAR_c01880), ldh2 (CAR_c09220).
  N-Succinyl-LL-2,6-diaminoheptanedioate <=> LL-2,6-Diaminoheptanedioate. N-Succinyl-LL-2,6-diaminoheptanedioate + H2O <=> Succinate + LL-2,6-Diaminoheptanedioate (R02734, EC 3.5.1.18). Catalysed by succinyl-diaminopimelate desuccinylase: ytjP (CAR_c01870).
  LL-2,6-Diaminoheptanedioate <=> meso-2,6-Diaminoheptanedioate (R02735, EC 5.1.1.7). Catalysed by diaminopimelate epimerase: dapF (CAR_c08120).
  meso-2,6-Diaminoheptanedioate <=> L-Lysine. meso-2,6-Diaminoheptanedioate <=> L-Lysine + CO2 (R00451, EC 4.1.1.20). Catalysed by diaminopimelate decarboxylase: lysA (CAR_c10160).
  Oxamate + Carbamoyl phosphate <=> Oxalureate. Carbamoyl phosphate + Oxamate <=> Orthophosphate + Oxalureate (R02937, EC 2.1.3.5). Catalysed by oxamate carbamoyltransferase subunit AllF: sucD (CAR_c17730).
  D-Fructose <=> D-Fructose 1-phosphate. Protein N(pi)-phospho-L-histidine + D-Fructose <=> Protein histidine + D-Fructose 1-phosphate (R03232, EC 2.7.1.202). Catalysed by fructose PTS system EIIA component: CAR_c23160, CAR_c23180, manP (CAR_c23410); fructose PTS system EIIB component: frwB1 (CAR_c23150), frwB2 (CAR_c23170), frwB3 (CAR_c23400); fructose PTS system EIIBC or EIIC component: fruA (CAR_50p070), fruA1 (CAR_c12680), fruA2 (CAR_c23140), frwC (CAR_c23390).
  D-Allose 6-phosphate <=> D-Allulose 6-phosphate (R09030, EC 5.3.1.6). Catalysed by ribose 5-phosphate isomerase B: ywlF.
  D-Allulose 6-phosphate <=> D-Fructose 6-phosphate (R09031, EC 5.1.3.-). Catalysed by D-allulose-6-phosphate 3-epimerase: alsE (CAR_c23130).
  7-Methyl-3-oxo-6-octenoyl-CoA <=> 5-Methylhex-4-enoyl-CoA + Acetyl-CoA. 7-Methyl-3-oxo-6-octenoyl-CoA + CoA <=> 5-Methylhex-4-enoyl-CoA + Acetyl-CoA (R08091, EC 2.3.1.16). Catalysed by acetyl-CoA acyltransferase: fadA.
  5-Methyl-3-oxo-4-hexenoyl-CoA <=> 3-Methylcrotonyl-CoA. 5-Methyl-3-oxo-4-hexenoyl-CoA + CoA <=> 3-Methylcrotonyl-CoA + Acetyl-CoA (R08095, EC 2.3.1.16). Catalysed by acetyl-CoA acyltransferase: fadA.
  O-Phospho-L-serine <=> 3-Phosphonooxypyruvate. O-Phospho-L-serine + 2-Oxoglutarate <=> 3-Phosphonooxypyruvate + L-Glutamate (R04173, EC 2.6.1.52). Catalysed by phosphoserine aminotransferase: serC (CAR_c04070).
  2,3,4,5-Tetrahydrodipicolinate <=> (2S,4S)-4-Hydroxy-2,3,4,5-tetrahydrodipicolinate. 2,3,4,5-Tetrahydrodipicolinate + NAD+ + H2O <=> (2S,4S)-4-Hydroxy-2,3,4,5-tetrahydrodipicolinate + NADH + H+ (R04198, EC 1.17.1.8). Catalysed by 4-hydroxy-tetrahydrodipicolinate reductase: dapB (CAR_c10360).
  2,3,4,5-Tetrahydrodipicolinate <=> (2S,4S)-4-Hydroxy-2,3,4,5-tetrahydrodipicolinate. 2,3,4,5-Tetrahydrodipicolinate + NADP+ + H2O <=> (2S,4S)-4-Hydroxy-2,3,4,5-tetrahydrodipicolinate + NADPH + H+ (R04199, EC 1.17.1.8). Catalysed by 4-hydroxy-tetrahydrodipicolinate reductase: dapB.
  N-Succinyl-LL-2,6-diaminoheptanedioate <=> N-Succinyl-2-L-amino-6-oxoheptanedioate. N-Succinyl-LL-2,6-diaminoheptanedioate + 2-Oxoglutarate <=> N-Succinyl-2-L-amino-6-oxoheptanedioate + L-Glutamate (R04475, EC 2.6.1.17). Catalysed by acetylornithine/N-succinyldiaminopimelate aminotransferase: argD (CAR_c04210).
  3-Sulfocatechol <=> 2-Hydroxymuconate. 3-Sulfocatechol + Oxygen + H2O <=> 2-Hydroxymuconate + Sulfite (R07795, EC 1.13.11.2). Catalysed by catechol 2,3-dioxygenase: catE.
  Chloroacetaldehyde <=> Chloroacetic acid. Chloroacetaldehyde + NAD+ + H2O <=> Chloroacetic acid + NADH + H+ (R05286, EC 1.2.1.3). Catalysed by aldehyde dehydrogenase (NAD+): ywdH.
  Chloroacetic acid <=> Glycolate. Chloroacetic acid + H2O <=> Glycolate + Hydrochloric acid (R05287, EC 3.8.1.2). Catalysed by 2-haloacid dehalogenase: yfnB (CAR_c17570).
  trans-3-Chloro-2-propene-1-ol <=> trans-3-Chloroallyl aldehyde. trans-3-Chloro-2-propene-1-ol + NAD+ <=> trans-3-Chloroallyl aldehyde + NADH + H+ (R05233, EC 1.1.1.1). Catalysed by S-(hydroxymethyl)glutathione dehydrogenase / alcohol dehydrogenase: adhB, tdh, gutB; acetaldehyde dehydrogenase / alcohol dehydrogenase: adhE.
  trans-3-Chloroallyl aldehyde <=> trans-3-Chloroacrylic acid. trans-3-Chloroallyl aldehyde + H2O <=> trans-3-Chloroacrylic acid + 2 H+ (R05237, EC 1.2.1.3). Catalysed by aldehyde dehydrogenase (NAD+): ywdH.
  cis-3-Chloro-2-propene-1-ol <=> cis-3-Chloroallyl aldehyde. cis-3-Chloro-2-propene-1-ol + NAD+ <=> cis-3-Chloroallyl aldehyde + NADH + H+ (R05234, EC 1.1.1.1). Catalysed by S-(hydroxymethyl)glutathione dehydrogenase / alcohol dehydrogenase: adhB, tdh, gutB; acetaldehyde dehydrogenase / alcohol dehydrogenase: adhE.
  cis-3-Chloroallyl aldehyde <=> cis-3-Chloroacrylic acid. cis-3-Chloroallyl aldehyde + H2O <=> cis-3-Chloroacrylic acid + 2 H+ (R05238, EC 1.2.1.3). Catalysed by aldehyde dehydrogenase (NAD+): ywdH.
  3-Vinylcatechol <=> 2-Hydroxy-6-oxoocta-2,4,7-trienoate. 3-Vinylcatechol + Oxygen <=> 2-Hydroxy-6-oxoocta-2,4,7-trienoate (R05404, EC 1.13.11.2). Catalysed by catechol 2,3-dioxygenase: catE.
  Benzoylacetyl-CoA <=> Benzoyl-CoA. Benzoylacetyl-CoA + CoA <=> Benzoyl-CoA + Acetyl-CoA (R05506, EC 2.3.1.16). Catalysed by acetyl-CoA acyltransferase: fadA.
  4-Chlorocatechol <=> 5-Chloro-2-hydroxymuconic semialdehyde. 4-Chlorocatechol + Oxygen <=> 5-Chloro-2-hydroxymuconic semialdehyde (R05406, EC 1.13.11.2). Catalysed by catechol 2,3-dioxygenase: catE.
  D-Mannonate <=> 2-Dehydro-3-deoxy-D-gluconate. D-Mannonate <=> 2-Dehydro-3-deoxy-D-gluconate + H2O (R05606, EC 4.2.1.8). Catalysed by mannonate dehydratase: uxuA (CAR_c20870); mannonate dehydratase: ykfB (CAR_c15000).
  1-Hydroxymethylnaphthalene <=> 1-Naphthaldehyde. 1-Hydroxymethylnaphthalene + NAD+ <=> 1-Naphthaldehyde + NADH + H+ (R06917, EC 1.1.1.1). Catalysed by S-(hydroxymethyl)glutathione dehydrogenase / alcohol dehydrogenase: adhB, tdh, gutB; acetaldehyde dehydrogenase / alcohol dehydrogenase: adhE.
  (2-Naphthyl)methanol <=> 2-Naphthaldehyde. (2-Naphthyl)methanol + NAD+ <=> 2-Naphthaldehyde + NADH + H+ (R06927, EC 1.1.1.1). Catalysed by S-(hydroxymethyl)glutathione dehydrogenase / alcohol dehydrogenase: adhB, tdh, gutB; acetaldehyde dehydrogenase / alcohol dehydrogenase: adhE.
  scyllo-Inositol <=> 2,4,6/3,5-Pentahydroxycyclohexanone. scyllo-Inositol + NADP+ <=> 2,4,6/3,5-Pentahydroxycyclohexanone + NADPH + H+ (R09954, EC 1.1.1.-). Catalysed by scyllo-inositol 2-dehydrogenase (NADP+): yulF2 (CAR_c23110).
  Methanesulfonic acid <=> Sulfite. Methanesulfonic acid + Reduced FMN + Oxygen <=> FMN + Sulfite + H2O + Formaldehyde (R10206, EC 1.14.14.34, 1.14.14.5). Catalysed by FMN reductase: nfrA (CAR_c16780).
  3,24-Dioxocholest-4-en-26-oyl-CoA <=> 3-Oxochol-4-en-24-oyl-CoA. 3,24-Dioxocholest-4-en-26-oyl-CoA + CoA <=> 3-Oxochol-4-en-24-oyl-CoA + Propanoyl-CoA (R13467, EC 2.3.1.16). Catalysed by acetyl-CoA acyltransferase: fadA.
  3,22-Dioxochol-4-en-24-oyl-CoA <=> 3-Oxopregnene-20-carboxyl-CoA. 3,22-Dioxochol-4-en-24-oyl-CoA + CoA <=> 3-Oxopregnene-20-carboxyl-CoA + Acetyl-CoA (R13471, EC 2.3.1.16). Catalysed by acetyl-CoA acyltransferase: fadA.
  3-[(3aS,4S,5R,7aS)-5-Hydroxy-7a-methyl-1-oxooctahydro-1H-inden-4-yl]-3-oxopropanoyl-CoA <=> (3aS,4S,5R,7aS)-5-Hydroxy-7a-methyl-1-oxooctahydro-1H-indene-4-carboxyl-CoA + Acetyl-CoA. 3-[(3aS,4S,5R,7aS)-5-Hydroxy-7a-methyl-1-oxooctahydro-1H-inden-4-yl]-3-oxopropanoyl-CoA + CoA <=> (3aS,4S,5R,7aS)-5-Hydroxy-7a-methyl-1-oxooctahydro-1H-indene-4-carboxyl-CoA + Acetyl-CoA (R13479, EC 2.3.1.16). Catalysed by acetyl-CoA acyltransferase: fadA.
  9-Carboxy-6-methyl-3,7-dioxononanoyl-CoA <=> 7-Carboxy-4-methyl-5-oxoheptanoyl-CoA. 9-Carboxy-6-methyl-3,7-dioxononanoyl-CoA + CoA <=> 7-Carboxy-4-methyl-5-oxoheptanoyl-CoA + Acetyl-CoA (R13483, EC 2.3.1.16). Catalysed by acetyl-CoA acyltransferase: fadA.

Modules complete in this genome
  Pentose phosphate pathway, oxidative phase, glucose-6P => ribulose-5P (M00006)
  Pentose phosphate pathway, non-oxidative phase, fructose-6P => ribose-5P (M00007)
  Phosphate acetyltransferase-acetate kinase pathway, acetyl-CoA => acetate (M00579)

Related pathways
  Glycolysis / Gluconeogenesis; Citrate cycle (TCA cycle); Pentose phosphate pathway; Fructose and mannose metabolism; Ascorbate and aldarate metabolism; Purine metabolism; Glycine, serine and threonine metabolism; Lysine biosynthesis; Lysine degradation; Tyrosine metabolism; Phenylalanine metabolism; Chlorocyclohexane and chlorobenzene degradation; Benzoate degradation; Phosphonate and phosphinate metabolism; Inositol phosphate metabolism; Pyruvate metabolism; Dioxin degradation; Xylene degradation; Chloroalkane and chloroalkene degradation; Naphthalene degradation; Glyoxylate and dicarboxylate metabolism; Methane metabolism; Carbon fixation by Calvin cycle; Other carbon fixation pathways; Vitamin B6 metabolism; Nicotinate and nicotinamide metabolism; Pinene, camphor and geraniol degradation; Nitrogen metabolism; Sulfur metabolism
